Ubiquinone and other terpenoid-quinone biosynthesis in Bacillus subtilis subsp. subtilis str. 168
Subsystem of iBsu1147_modify-checkpoint (tibbdc/ecBSU1), a genome-scale metabolic model of Bacillus subtilis subsp. subtilis str. 168. It holds 3 reactions and 4 genes.
The model file names no subsystems; reactions are grouped by the subsystem or pathway that their identifiers have in BiGG, VMH, KEGG or MetaCyc, so a group may be only a fragment of its pathway.

- H+ + 2-Succinylbenzoyl-CoA -> 1,4-Dihydroxy-2-naphthoyl-CoA + H2O in the cytosol. Naphthoate synthase (EC 4.1.3.36), encoded by menB.
- 1,4-Dihydroxy-2-naphthoyl-CoA + H2O -> CoA + 1,4-Dihydroxy-2-naphthoate + H+ in the cytosol. 2-succinyl-6-hydroxy-2,4-cyclohexadiene-1-carboxylate synthase (EC 4.2.99.20);Alpha/beta hydrolase fold (EC 3.8.1.5)(BSU31420), encoded by yugF or menH.
- 2-Oxoglutarate + H+ + Isochorismate -> 2-Succinyl-6-hydroxy-2,4-cyclohexadiene-1-carboxylate + CO2 + Pyruvate in the cytosol. 2-succinyl-5-enolpyruvyl-6-hydroxy-3-cyclohexene-1-carboxylic-acid synthase (EC 2.2.1.9), encoded by menD.